Cysteine and methionine metabolism in Saccharomyces cerevisiae S288C
Subsystem of Model Exported from COBRA Toolbox (hongzhonglu/yeast_GEM_multi_omics_analysis), a genome-scale metabolic model of Saccharomyces cerevisiae S288C. It holds 19 reactions and 21 genes.

reaction | equation | compartment | EC | gene rule | PMID
r_0075: 5'-methylthioadenosine phosphorylase | 5'-S-methyl-5'-thioadenosine + phosphate => adenine + S-methyl-5-thio-alpha-D-ribose 1-phosphate | cytoplasm | - | MEU1 | -
r_0087: 5-methylthioribose-1-phosphate isomerase | S-methyl-5-thio-alpha-D-ribose 1-phosphate <=> S-methyl-5-thio-D-ribulose 1-phosphate | cytoplasm | - | MRI1 | -
r_0086: 5-methylthio-5-deoxy-D-ribulose 1-phosphate dehydratase | S-methyl-5-thio-D-ribulose 1-phosphate => 5-(methylsulfanyl)-2,3-dioxopentyl phosphate + H2O | cytoplasm | - | MDE1 | -
r_0013: 2,3-diketo-5-methylthio-1-phosphopentane degradation reaction | 5-(methylsulfanyl)-2,3-dioxopentyl phosphate + 3 H2O => 4-methylthio-2-oxobutanoate + formate + 6 H+ + phosphate | cytoplasm | - | UTR4 and ADI1 | -
r_0026: 2-keto-4-methylthiobutyrate transamination | 4-methylthio-2-oxobutanoate + L-glutamate => 2-oxoglutarate + L-methionine | cytoplasm | - | BAT1 or BAT2 or ARO8 or ARO9 | -
r_4355: 2-aminobutanoate:2-oxoglutarate aminotransferase | 2-oxobutanoate + L-glutamate <=> 2-oxoglutarate + 2-aminobutanoate | cytoplasm | - | - | -
r_0726: methionine adenosyltransferase | ATP + H2O + L-methionine => diphosphate + phosphate + S-adenosyl-L-methionine | cytoplasm | - | SAM2 or SAM1 | -
r_4397: N-Acyl-Aliphatic-L-Amino Acid Amidohydrolase | H2O + N(alpha)-acetyl-L-methionine <=> acetate + L-methionine | cytoplasm | - | - | -
r_0144: adenosylhomocysteinase | H2O + S-adenosyl-L-homocysteine => adenosine + L-homocysteine | cytoplasm | - | SAH1 | -
r_0727: methionine synthase | 5-methyltetrahydrofolate + L-homocysteine => L-methionine + THF | cytoplasm | - | MET6 | -
r_4484: O4-succinyl-L-homoserine:hydrogen sulfide S-(3-amino-3-carboxypropyl)transferase; O-succinyl-L-homoserine succinate-lyase (adding hydrogen sulfide) | hydrogen sulfide + O-succinyl-L-homoserine <=> L-homocysteine + succinate | cytoplasm | - | STR2 or HSU1 or YML082W | -
r_0815: O-succinylhomoserine lyase (L-cysteine) | L-cysteine + O-succinyl-L-homoserine <=> H+ + L-cystathionine + succinate | cytoplasm | - | HSU1 or YML082W or CYS3 | -
r_4274: O-Succinyl-L-homoserine succinate-lyase (deaminating; 2-oxobutanoate-forming) | H2O + O-succinyl-L-homoserine => 2-oxobutanoate + ammonium + H+ + succinate | cytoplasm | - | HSU1 or YML082W | -
r_4325: Iron sulfur cluster assembly protein 2, mitochondrial (Iron sulfur cluster scaffold protein 2) | S-sulfanyl-[L-cysteine desulfurase] + [disordered-form [Fe-S] cluster scaffold protein] => S-sulfanyl-[cysteine desulfurase]-[disordered-form scaffold protein] complex | cytoplasm | - | ISU2 or ISU1 | -
r_4374: 3-Sulfino-L-alanine 4-carboxy-lyase | H2O + 3-sulfino-L-alanine => H+ + L-alanine + sulphite | cytoplasm | - | - | -
r_4380: Amino-Acid N-Acetyltransferase | coenzyme A + H+ + N-acetyl-L-cysteine <=> acetyl-CoA + L-cysteine | cytoplasm | - | - | -
r_0549: homoserine O-trans-acetylase | acetyl-CoA + L-homoserine => coenzyme A + O-acetyl-L-homoserine | cytoplasm | - | MET2 | -
r_0813: O-acetylhomoserine (thiol)-lyase | hydrogen sulfide + O-acetyl-L-homoserine => acetate + L-homocysteine | cytoplasm | - | MET17 | -
r_4411: L-cysteate bisulfite-lyase (deaminating) | H2O + L-cysteate => ammonium + H+ + pyruvate + sulphite | cytoplasm | - | - | -